Transport in an organism or community that the file does not name
Subsystem of FSW8-bin-2 (celawson87/reverseEcology), a genome-scale metabolic model of an organism or community that the file does not name. It holds 5 reactions and 13 genes.
The model file names no subsystems; reactions are grouped by the subsystem or pathway that their identifiers have in BiGG, VMH, KEGG or MetaCyc, so a group may be only a fragment of its pathway.

1. hydrogenase (ubiquinone-8: 2 protons), EC 1.18.99.1
   2 H+ [cytosol] + H2 [cytosol] + Ubiquinone-8 [cytosol] => 2 H+ [extracellular] + Ubiquinol-8 [cytosol]
   Genes: FSW8-bin-2_CDS_1397

2. NAD(P) transhydrogenase, EC 1.6.1.1
   NADH [cytosol] + NADP [cytosol] + 2 H+ [extracellular] <=> NAD [cytosol] + NADPH [cytosol] + 2 H+ [cytosol]
   Genes: (FSW8-bin-2_CDS_1414 or FSW8-bin-2_CDS_1415) and FSW8-bin-2_CDS_1413

3. cytochrome oxidase bo3 (ubiquinol-8: 2.5 protons)
   0.5 O2 [cytosol] + 2.5 H+ [cytosol] + Ubiquinol-8 [cytosol] => H2O [cytosol] + 2.5 H+ [extracellular] + Ubiquinone-8 [cytosol]
   Genes: (FSW8-bin-2_CDS_1397 and FSW8-bin-2_CDS_1396) or (FSW8-bin-2_CDS_2342 and FSW8-bin-2_CDS_2343) or FSW8-bin-2_CDS_1395

4. cytochrome oxidase bd (menaquinol-8: 2 protons)
   0.5 O2 [cytosol] + 2 H+ [cytosol] + Menaquinol 8 [cytosol] => H2O [cytosol] + 2 H+ [extracellular] + Menaquinone 8 [cytosol]
   Genes: FSW8-bin-2_CDS_2343 or FSW8-bin-2_CDS_1397 or FSW8-bin-2_CDS_2342 or FSW8-bin-2_CDS_1396

5. cytochrome-c oxidase (H+/e- = 2), EC 1.9.3.1
   0.5 O2 [cytosol] + 6 H+ [cytosol] + 2 Cytochrome c2+ [cytosol] <=> H2O [cytosol] + 4 H+ [extracellular] + 2 Cytochrome c3+ [cytosol]
   Genes: (FSW8-bin-2_CDS_2346 or FSW8-bin-2_CDS_1717) and FSW8-bin-2_CDS_2340 and (FSW8-bin-2_CDS_1718 or FSW8-bin-2_CDS_2347)

Genes: FSW8-bin-2_CDS_1397, FSW8-bin-2_CDS_1414, FSW8-bin-2_CDS_1415, FSW8-bin-2_CDS_1413, FSW8-bin-2_CDS_1396, FSW8-bin-2_CDS_2342, FSW8-bin-2_CDS_2343, FSW8-bin-2_CDS_1395, FSW8-bin-2_CDS_2346, FSW8-bin-2_CDS_1717, FSW8-bin-2_CDS_2340, FSW8-bin-2_CDS_1718, FSW8-bin-2_CDS_2347